reduced_model_S30 (LewisLabUCSD/iCHO3K): FATTY ACID METABOLISM (part 1 of 7)
Organism: an organism or community that the file does not name
1294 reactions and 130 genes.

1. 3-hydroxyacyl-CoA dehydratase (n-C10:0)
   (s)-3-hydroxydecanoyl-coa ⇌ h2o + trans-dec-2-enoyl-coa  (mitochondrion)
   Genes: Ehhadh or Echs1

2. Trans-Dec-2-Enoyl Coenzyme A Reductase
   NADP+ + decanoyl-coa (n-c10:0coa) ⇌ H+ + NADPH + trans-dec-2-enoyl-coa  (mitochondrion)
   Genes: Pecr or Mecr

3. 3-hydroxyacyl-CoA dehydratase (n-3,C10:2)
   h2o + 2-trans-7-cis-decadienoyl-coa ⇌ (S)-3-hydroxy-(7Z)-decanoyl-CoA  (mitochondrion)
   Genes: Hadha

4. 3-hydroxyacyl-CoA dehydrogenase (n-3,C10:2)
   NAD+ + (S)-3-hydroxy-(7Z)-decanoyl-CoA → H+ + NADH + (S)-3-oxo-(7Z)-decanoyl-CoA  (mitochondrion)
   Genes: Hadha

5. acetyl-CoA C-acyltransferase (n-3,C10:2)
   CoA + (S)-3-oxo-(7Z)-decanoyl-CoA → acetyl-coa + 5-octenoyl coenzyme a  (mitochondrion)
   Genes: Acaa2 or Hadhb

6. acetyl-CoA C-acyltransferase (n-7,C14:1)
   CoA + 3-oxomyrist-7-enoyl coenzyme a ⇌ acetyl-coa + (5z)-dodecenoyl-coa  (mitochondrion)
   Genes: Acaa2 or Hadhb

7. acetyl-CoA C-acyltransferase (n-9,C18:1)
   CoA + 3-ketopalmitoleoyl-CoA ⇌ acetyl-coa + cis-7-tetradecenoyl-CoA  (mitochondrion)
   Genes: Acaa2 or Hadhb

8. Acetyl Coenzyme A C-Acyltransferase
   acetyl-coa + 4z,7z,10z-hexadecatrienoyl coenzyme a ⇌ CoA + 3-oxo-(6Z,9Z,12Z,15Z)-ocatadecatetraenoyl-CoA  (mitochondrion)
   Genes: Acaa2

9. acetyl-CoA C-acyltransferase (n-6,C18:3)
   CoA + 3-oxo-(6Z,9Z,12Z,15Z)-ocatadecatetraenoyl-CoA → acetyl-coa + 4z,7z,10z-hexadecatrienoyl coenzyme a  (mitochondrion)
   Genes: Acaa2 or Hadhb or Acaa2

10. acyl-CoA dehydrogenase (n-6,C16:3)
   FAD + 4z,7z,10z-hexadecatrienoyl coenzyme a → FADH2 + (2Z,4Z,7Z,10Z)-hexadecatetraenoyl-CoA  (mitochondrion)
   Genes: Acadl or Acadvl or Acad9

11. 2,4 Dienoyl-CoA reductase (n-6,C16:3)
   H+ + NADPH + (2Z,4Z,7Z,10Z)-hexadecatetraenoyl-CoA ⇌ NADP+ + 3z,7z,10z-hexadecatrienoyl coenzyme a  (mitochondrion)
   Genes: Decr1

12. Dodecenoyl-CoA isomerase (n-6,C16:3)
   trans,cis,cis-2,7,10-hexadecatrienoyl-coa ⇌ 3z,7z,10z-hexadecatrienoyl coenzyme a  (mitochondrion)
   Genes: Eci2 or Eci1

13. 2, 4-Dienoyl Coenzyme A Reductase (NADPH)
   H+ + NADPH + (2E,4Z,7Z,10Z)-hexadecatetraenoyl-CoA ⇌ NADP+ + 3z,7z,10z-hexadecatrienoyl coenzyme a  (mitochondrion)
   Genes: Decr1 or Decr2

14. Fatty Acid Beta Oxidation (C16:4->C16:3), Mitochondrial
   H+ + NADPH + (2Z,4Z,7Z,10Z)-hexadecatetraenoyl-CoA → NADP+ + 3,7,10-hexadecatrienoyl coenzyme a  (mitochondrion)
   Genes: Decr1

15. Isomerization (C16:3), Mitochondrial
   3,7,10-hexadecatrienoyl coenzyme a → 2,7,10-hexadecatrienoyl coenzyme a  (mitochondrion)
   Genes: Eci1

16. Fatty Acid Beta Oxidation (C16:3->C14:2), Mitochondrial
   h2o + CoA + NAD+ + 2,7,10-hexadecatrienoyl coenzyme a → acetyl-coa + H+ + NADH + cis,cis-myristo-5,8-dienoyl coenzyme a  (mitochondrion)
   Genes: Hadha and Hadhb

17. Acetyl Coenzyme A C-Acyltransferase
   CoA + 3-oxo-cis-8-tetradecenoyl coenzyme a ⇌ acetyl-coa + cis-6-dodecenoyl coenzyme a  (mitochondrion)
   Genes: Acaa2 or Hadhb or Scp2

18. Acyl Coenzyme A Oxidase
   o2 + cis-6-dodecenoyl coenzyme a → hydrogen peroxide + (2-trans,6-cis)-dodeca-2,6-dienoyl-CoA  (mitochondrion)
   Genes: Acox1

19. Dodecenoyl-CoA isomerase (n-6,C14:2)
   (2-trans,6-cis)-dodeca-2,6-dienoyl-CoA ⇌ cis,cis-3,6-dodecadienoyl coenzyme a  (mitochondrion)
   Genes: Eci2 or Eci1

20. Isomerization (C12:2), Mitochondrial
   cis,cis-3,6-dodecadienoyl coenzyme a → 2,6-dodecadienoyl coenzyme a  (mitochondrion)
   Genes: Eci1

21. Fatty Acid Beta Oxidation (C12:2->C10:1), Mitochondrial
   h2o + CoA + NAD+ + 2,6-dodecadienoyl coenzyme a → acetyl-coa + H+ + NADH + 4-cis-decenoyl-coa (c10:1 fatty acyl-coa, derived from c18:2)  (mitochondrion)
   Genes: (Echs1 or Hadh) and Hadha and (Acaa2 or Hadhb)

22. Acetyl Coenzyme A C-Acyltransferase
   CoA + 3-oxo-4(r),8-dimethyl-nonanoyl-coa ⇌ acetyl-coa + 2(r),6-dimethyl-heptanoyl coenzyme a  (mitochondrion)
   Genes: Acaa2 or Hadhb or Scp2

23. Alpha-Methylacyl Coenzyme A Racemase
   2(s),6-dimethyl-heptanoyl coenzyme a ⇌ 2(r),6-dimethyl-heptanoyl coenzyme a  (mitochondrion)
   Genes: LOC100758278

24. Acetyl Coenzyme A C-Acyltransferase
   CoA + 3-oxo-4-methyl-pentanoyl coenzyme a ⇌ acetyl-coa + isobutyryl-coa  (mitochondrion)
   Genes: Acaa2 or Hadhb or Scp2

25. Beta oxidation of fatty acid
   h2o + CoA + NAD+ + NADPH + FAD + 4-cis-decenoyl-coa (c10:1 fatty acyl-coa, derived from c18:2) → acetyl-coa + NADH + NADP+ + FADH2 + octanoyl-coa (n-c8:0coa)  (mitochondrion)
   Genes: Acadm or Acadl or (Acadvl and Hadha and Hadhb and Decr1 and Eci1) or LOC100773350 or Eci2

26. Trans-2-enoyl-CoA reductase (NADPH) (C8:0), EC 1.3.1.38, 1.3.1.8
   H+ + NADPH + (2e)-octenoyl coenzyme a ⇌ NADP+ + octanoyl-coa (n-c8:0coa)  (mitochondrion)
   Genes: Mecr

27. mitochondrial acyl-CoA thioesterase (C8:0)
   h2o + octanoyl-coa (n-c8:0coa) → CoA + H+ + octanoate (n-c8:0)  (mitochondrion)
   Genes: Acot7 or Them4 or Acot13

28. fatty-acid--CoA ligase (n-C8:0), mitochondrial
   CoA + atp c10h12n5o13p3 + octanoate (n-c8:0) → amp c10h12n5o7p + diphosphate + octanoyl-coa (n-c8:0coa)  (mitochondrion)
   Genes: LOC100767739 or LOC100767354 or Acsm3 or Acsf2

29. Fatty Acid Beta Oxidation (C8->C6), Mitochondrial
   h2o + CoA + NAD+ + FAD + octanoyl-coa (n-c8:0coa) → acetyl-coa + H+ + NADH + FADH2 + hexanoyl-coa (n-c6:0coa)  (mitochondrion)
   Genes: Acadm and Echs1 and Hadh and Acaa2

30. Transport of Hexanoyl Coenzyme A (N-C6:0CoA) from Mitochondria into Cytosol
   hexanoyl-coa (n-c6:0coa) [mitochondrion] → hexanoyl coenzyme a (n-c6:0coenzyme a) [cytosol]
   Genes: Dbi

31. Production of Hexanoylcarnitine
   hexanoyl coenzyme a (n-c6:0coenzyme a) + l-carnitine ⇌ CoA + hexanoyl carnitine  (cytosol)
   Genes: Cpt1a or Cpt1b or Cpt1c

32. acyl-CoA dehydrogenase (n-C6:0)
   FAD + hexanoyl-coa (n-c6:0coa) → FADH2 + trans-hex-2-enoyl-coa  (mitochondrion)
   Genes: Acads or Acadm or Acadsb or Acadl

33. 3-hydroxyacyl-CoA dehydratase (n-C6:0)
   h2o + trans-hex-2-enoyl-coa ⇌ (S)-3-Hydroxyhexanoyl-CoA  (mitochondrion)
   Genes: Hadha

34. 3-hydroxyacyl-CoA dehydrogenase (n-C6:0)
   NAD+ + (S)-3-Hydroxyhexanoyl-CoA → H+ + NADH + 3-oxohexanoyl-coa  (mitochondrion)
   Genes: Hadha or Ehhadh or Hadh or Hsd17b10 or Hadhb

35. acetyl-CoA C-acyltransferase (n-C6:0)
   CoA + 3-oxohexanoyl-coa → acetyl-coa + butanoyl-coa  (mitochondrion)
   Genes: Acaa2 or Hadhb or Scp2

36. Dodecenoyl-CoA isomerase (n-3,C8:1)
   trans-hex-2-enoyl-coa ⇌ 3-hexenoyl coenzyme a  (mitochondrion)
   Genes: Eci2 or Eci1

37. Beta oxidation of fatty acid
   h2o + CoA + NAD+ + 3-hexenoyl coenzyme a → acetyl-coa + H+ + NADH + butanoyl-coa  (mitochondrion)
   Genes: (Eci1 or LOC100773350 or Eci2) and Hadha and Hadhb

38. Trans-Hex-2-Enoyl Coenzyme A Reductase
   H+ + NADPH + trans-hex-2-enoyl-coa ⇌ NADP+ + hexanoyl-coa (n-c6:0coa)  (mitochondrion)
   Genes: Pecr or Mecr

39. acyl-CoA dehydrogenase (n-C8:0)
   FAD + octanoyl-coa (n-c8:0coa) → FADH2 + (2e)-octenoyl coenzyme a  (mitochondrion)
   Genes: Acadm or Acadl

40. Trans-Oct-2-Enoyl Coenzyme A Reductase
   NADP+ + octanoyl-coa (n-c8:0coa) ⇌ H+ + NADPH + (2e)-octenoyl coenzyme a  (mitochondrion)
   Genes: Pecr or Mecr

41. 3-hydroxyacyl-CoA dehydratase (n-C8:0)
   h2o + (2e)-octenoyl coenzyme a ⇌ (s)-3-hydroxyoctanoyl-coa  (mitochondrion)
   Genes: Hadha

42. 3-hydroxyacyl-CoA dehydrogenase (n-C8:0)
   NAD+ + (s)-3-hydroxyoctanoyl-coa → H+ + NADH + 3-oxo-octanoyl coenzyme a  (mitochondrion)
   Genes: Hadha or Ehhadh or Hadh or Hsd17b10 or Hadhb

43. acetyl-CoA C-acyltransferase (n-C8:0)
   CoA + 3-oxo-octanoyl coenzyme a → acetyl-coa + hexanoyl-coa (n-c6:0coa)  (mitochondrion)
   Genes: Acaa2 or Hadhb or Scp2

44. acyl-CoA dehydrogenase (n-6,C10:1)
   FAD + 4-cis-decenoyl-coa (c10:1 fatty acyl-coa, derived from c18:2) → FADH2 + 2-trans-4-cis-decadienoyl-coa  (mitochondrion)
   Genes: Acadl or Acadvl or Acad9

45. 2,4 Dienoyl-CoA reductase (n-6,C10:1)
   H+ + NADPH + 2-trans-4-cis-decadienoyl-coa ⇌ NADP+ + trans-3-decenoyl-CoA  (mitochondrion)
   Genes: Decr1

46. Beta oxidation fatty acid
   h2o + CoA + NAD+ + trans-3-decenoyl-CoA → acetyl-coa + H+ + NADH + octanoyl-coa (n-c8:0coa)  (mitochondrion)
   Genes: (Eci1 or LOC100773350 or Eci2) and Hadha and Hadhb

47. 2, 4-Dienoyl Coenzyme A Reductase (NADPH)
   H+ + NADH + 2-trans-4-cis-decadienoyl-coa → NAD+ + trans-3-decenoyl-CoA  (mitochondrion)
   Genes: Decr1 or Decr2

48. Dodecenoyl Coenzyme A Isomerase
   2 H+ + FAD + cis,cis-3,6-dodecadienoyl coenzyme a → FADH2 + (2-trans,6-cis)-dodeca-2,6-dienoyl-CoA  (mitochondrion)
   Genes: Ech1 or Eci1 or Eci2

49. 3-hydroxyacyl-CoA dehydratase (n-6,C12:2)
   h2o + (2-trans,6-cis)-dodeca-2,6-dienoyl-CoA ⇌ (3s)-3-hydroxydodec-cis-6-enoyl-coa  (mitochondrion)
   Genes: Hadha

50. 3-hydroxyacyl-CoA dehydrogenase (n-6,C12:1)
   NAD+ + (3s)-3-hydroxydodec-cis-6-enoyl-coa → H+ + NADH + 3-oxolaur-6-cis-enoyl-coa  (mitochondrion)
   Genes: Hadha or Hadh

51. acetyl-CoA C-acyltransferase (n-6,C12:1)
   CoA + 3-oxolaur-6-cis-enoyl-coa → acetyl-coa + trans4decenoyl coenzyme a  (mitochondrion)
   Genes: Acaa2 or Hadhb

52. acyl-CoA dehydrogenase (n-6,C10:1)
   FAD + trans4decenoyl coenzyme a → FADH2 + cis2trans4decadienoyl coenzyme a  (mitochondrion)
   Genes: Acadm or Acadl or Acadvl or Acad9

53. 3-hydroxyacyl-CoA dehydrogenase (n-6,C10:1)
   H+ + NADH + cis2trans4decadienoyl coenzyme a → NAD+ + trans-3-decenoyl-CoA  (mitochondrion)
   Genes: Hadha or Hadh

54. acetyl-CoA C-acyltransferase (n-6,C12:1)
   CoA + 3-oxolaur-6-cis-enoyl-coa → acetyl-coa + 4-cis-decenoyl-coa (c10:1 fatty acyl-coa, derived from c18:2)  (mitochondrion)
   Genes: Acaa2 or Hadhb

55. Fatty Acid Beta Oxidation (C14:2->C12:2), Mitochondrial
   h2o + CoA + NAD+ + FAD + cis,cis-myristo-5,8-dienoyl coenzyme a → acetyl-coa + H+ + NADH + FADH2 + cis,cis-3,6-dodecadienoyl coenzyme a  (mitochondrion)
   Genes: Acadvl and Hadha and Hadhb

56. acyl-CoA dehydrogenase (n-6,C14:2)
   FAD + cis,cis-myristo-5,8-dienoyl coenzyme a → FADH2 + trans-2-cis,cis-5,8-tetradecatrienoyl coenzyme a  (mitochondrion)
   Genes: Acadm or Acadl

57. 3-hydroxyacyl-CoA dehydratase (n-6,C14:2)
   h2o + trans-2-cis,cis-5,8-tetradecatrienoyl coenzyme a ⇌ 3(s)-hydroxy-5z,8z-tetradecadienoyl coenzyme a  (mitochondrion)
   Genes: Hadha

58. 3-hydroxyacyl-CoA dehydrogenase (n-6,C14:2)
   NAD+ + 3(s)-hydroxy-5z,8z-tetradecadienoyl coenzyme a → H+ + NADH + 3-oxo-cis,cis-5,8-tetradecadienoyl-coa  (mitochondrion)
   Genes: Hadha

59. acetyl-CoA C-acyltransferase (n-6,C14:2)
   CoA + 3-oxo-cis,cis-5,8-tetradecadienoyl-coa → acetyl-coa + cis,cis-3,6-dodecadienoyl coenzyme a  (mitochondrion)
   Genes: Acaa2 or Hadhb

60. Dodecenoyl Coenzyme A Isomerase
   trans-2-cis,cis-5,8-tetradecatrienoyl coenzyme a ⇌ (3e,5z,8z)-tetradecatrienoyl coenzyme a  (mitochondrion)
   Genes: Eci1 or Eci2 or Ehhadh

61. RE3000M
   (3e,5z,8z)-tetradecatrienoyl coenzyme a ⇌ trans-2-cis,cis-4,8-tetradecatrienoyl coenzyme a  (mitochondrion)
   Genes: Ech1

62. 2,4-Dienoyl Coenzyme A Reductase (NADPH)
   H+ + NADPH + trans-2-cis,cis-4,8-tetradecatrienoyl coenzyme a ⇌ NADP+ + trans-3-cis-8-tetradecadienoyl coenzyme a  (mitochondrion)
   Genes: Decr1

63. Dodecenoyl Coenzyme A Isomerase
   trans-2-cis-8-tetradecadienoyl coenzyme a ⇌ trans-3-cis-8-tetradecadienoyl coenzyme a  (mitochondrion)
   Genes: Eci1 or Eci2 or Ehhadh

64. Medium-Chain Acyl Coenzyme A Dehydrogenase
   o2 + 4z,7z,10z-hexadecatrienoyl coenzyme a → hydrogen peroxide + (2E,4Z,7Z,10Z)-hexadecatetraenoyl-CoA  (mitochondrion)
   Genes: Acadvl or Acadl or Acadm or Acad9

65. acetyl-CoA C-acyltransferase (n-3,C18:4)
   CoA + 3-oxo-(6Z,9Z,12Z,15Z)-ocatadecatetraenoyl-CoA → acetyl-coa + (4Z,7Z,10Z,13Z)-hexadecatetraenoyl-CoA  (mitochondrion)
   Genes: Acaa2 or Hadhb

66. acyl-CoA dehydrogenase (n-3,C16:4)
   FAD + (4Z,7Z,10Z,13Z)-hexadecatetraenoyl-CoA → FADH2 + (2Z,4Z,7Z,10Z,13Z)-hexadecapentenoyl-CoA  (mitochondrion)
   Genes: Acadl or Acadvl or Acad9

67. 2,4 Dienoyl-CoA reductase (n-3,C16:4)
   H+ + NADPH + (2Z,4Z,7Z,10Z,13Z)-hexadecapentenoyl-CoA ⇌ NADP+ + (3Z,7Z,10Z,13Z)-hexadecatetraenoyl-CoA  (mitochondrion)
   Genes: Decr1

68. Dodecenoyl-CoA isomerase (n-3,C16:4)
   2,7,10,13-hexadecatetraenoyl coenzyme a ⇌ (3Z,7Z,10Z,13Z)-hexadecatetraenoyl-CoA  (mitochondrion)
   Genes: Eci2 or Eci1

69. acyl-CoA dehydrogenase (n-7,C14:1)
   FAD + cis-7-tetradecenoyl-CoA ⇌ FADH2 + trans,cis-myristo-2,7-dienoyl coenzyme a  (mitochondrion)
   Genes: Acadm or Acadl or Acadvl or Acad9

70. 3-hydroxyacyl-CoA dehydratase (n-7,C14:1)
   h2o + trans,cis-myristo-2,7-dienoyl coenzyme a ⇌ (S)-3-hydroxy-(7Z)-tetradecenoyl-CoA  (mitochondrion)
   Genes: Hadha

71. 3-hydroxyacyl-CoA dehydrogenase (n-7,C14:1)
   NAD+ + (S)-3-hydroxy-(7Z)-tetradecenoyl-CoA ⇌ H+ + NADH + 3-oxomyrist-7-enoyl coenzyme a  (mitochondrion)
   Genes: Hsd17b10 or Hadha or Hadh

72. Transport of 3-Hydroxytetradecenoyl Coenzyme A from Mitochondria into Cytosol
   (S)-3-hydroxy-(7Z)-tetradecenoyl-CoA [mitochondrion] ⇌ (S)-3-hydroxy-(7Z)-tetradecenoyl-CoA [cytosol]
   Genes: Dbi

73. Production of 3-Hydroxytetradecenoyl Carnitine
   l-carnitine + (S)-3-hydroxy-(7Z)-tetradecenoyl-CoA ⇌ CoA + 3-hydroxy tetradecenoyl-7-carnitine  (cytosol)
   Genes: Cpt1a or Cpt1b or Cpt1c

74. Excretion of 3-Hydroxy Tetradecenoyl-7-Carnitine
   3-hydroxy tetradecenoyl-7-carnitine [cytosol] → 3-hydroxy tetradecenoyl-7-carnitine [extracellular space]
   Genes: LOC100755796

75. Beta oxidation fatty acid
   h2o + CoA + NAD+ + FAD + cis-7-tetradecenoyl-CoA → acetyl-coa + H+ + NADH + FADH2 + (5e)c12:1 fatty acyl-coa, derived from c18:1  (mitochondrion)
   Genes: Acadl and Hadha and Hadhb

76. Beta oxidation fatty acid
   h2o + CoA + NAD+ + FAD + (5e)c12:1 fatty acyl-coa, derived from c18:1 → acetyl-coa + H+ + NADH + FADH2 + trans-3-decenoyl-CoA  (mitochondrion)
   Genes: (Acadm or Acadl or Acadvl) and Hadha and Hadhb

77. acyl-CoA dehydrogenase (n-5,C12:1)
   FADH2 + (5z)-dodecenoyl-coa ⇌ FAD + trans,cis-dodeca-2,5-dienoyl coenzyme a  (mitochondrion)
   Genes: Acadl or Acadvl or Acad9

78. RE2915M
   FADH2 + trans,cis-dodeca-2,5-dienoyl coenzyme a ⇌ FAD + (5z)-dodecenoyl-coa  (mitochondrion)
   Genes: Acadm or Acadl or Acadsb or Acad11

79. Fatty Acid Beta Oxidation (C12:1->C10:1), Mitochondrial
   h2o + CoA + NAD+ + FAD + (5z)-dodecenoyl-coa → acetyl-coa + H+ + NADH + FADH2 + trans-3-decenoyl-CoA  (mitochondrion)
   Genes: Acadm and Echs1 and Hadh and Acaa2

80. Dodecenoyl Coenzyme A Isomerase
   trans-dodec-2-enoyl-coa ⇌ (5z)-dodecenoyl-coa  (mitochondrion)
   Genes: Ech1 or Eci1 or Eci2

81. acyl-CoA dehydrogenase (n-3,C8:1)
   FAD + 5-octenoyl coenzyme a → FADH2 + (2e,5z)-octadienoyl-coa  (mitochondrion)
   Genes: Acads or Acadm or Acadsb or Acadl

82. 3-hydroxyacyl-CoA dehydratase (n-3,C8:1)
   h2o + (2e,5z)-octadienoyl-coa ⇌ 3(S)-hydroxy-(5Z)-Octenoyl-CoA  (mitochondrion)
   Genes: Hadha

83. 3-hydroxyacyl-CoA dehydrogenase (n-3,C8:1)
   NAD+ + 3(S)-hydroxy-(5Z)-Octenoyl-CoA → H+ + NADH + 3-oxo-(5Z)-Octenoyl-CoA  (mitochondrion)
   Genes: Hadha

84. acetyl-CoA C-acyltransferase (n-3,C8:1)
   CoA + 3-oxo-(5Z)-Octenoyl-CoA → acetyl-coa + 3-hexenoyl coenzyme a  (mitochondrion)
   Genes: Acaa2 or Hadhb

85. Fatty Acid Beta Oxidation (C8:1->C6:1), Mitochondrial
   h2o + CoA + NAD+ + FAD + 5-octenoyl coenzyme a → acetyl-coa + H+ + NADH + FADH2 + 3-hexenoyl coenzyme a  (mitochondrion)
   Genes: Acadm and Echs1 and Hadh and Acaa2

86. 3-hydroxyacyl-CoA dehydratase (n-3,C12:3)
   h2o + (2e,6z,9z)-dodecatrienoyl-coa ⇌ (S)-3-hydroxy-(6Z,9Z)-dodecadienoyl-CoA  (mitochondrion)
   Genes: Hadha

87. 3-hydroxyacyl-CoA dehydrogenase (n-3,C12:3)
   NAD+ + (S)-3-hydroxy-(6Z,9Z)-dodecadienoyl-CoA → H+ + NADH + (S)-3-hydroxy-(6Z,9Z)-dodecadienoyl-CoA  (mitochondrion)
   Genes: Hadha

88. acetyl-CoA C-acyltransferase (n-3,C12:3)
   CoA + (S)-3-hydroxy-(6Z,9Z)-dodecadienoyl-CoA → acetyl-coa + (4z,7z)-decadienoyl-coa  (mitochondrion)
   Genes: Acaa2 or Hadhb

89. acyl-CoA dehydrogenase (n-3,C10:2)
   FAD + (4z,7z)-decadienoyl-coa → FADH2 + 2-trans-4-cis-7-cis-decatrienoyl-coa  (mitochondrion)
   Genes: Acadl or Acadvl or Acad9

90. 2,4 Dienoyl-CoA reductase (n-3,C10:2)
   H+ + NADPH + 2-trans-4-cis-7-cis-decatrienoyl-coa ⇌ NADP+ + (3z,7z)-decadienoyl-coa  (mitochondrion)
   Genes: Decr1

91. Dodecenoyl-CoA isomerase (n-3,C10:2)
   2-trans-7-cis-decadienoyl-coa ⇌ (3z,7z)-decadienoyl-coa  (mitochondrion)
   Genes: Eci2 or Eci1

92. 3-hydroxyacyl-CoA dehydratase (n-3,C18:4)
   h2o + (2Z,6Z,9Z,12Z,15Z)-octadecapentenoyl-CoA ⇌ (S)-3-hydroxy-(6Z,9Z,12Z,15Z)-ocatadecatetraenoyl-CoA  (peroxisome)
   Genes: Hsd17b4 or Ehhadh

93. 3-hydroxyacyl-CoA dehydratase (n-6,C18:3)
   h2o + (2Z,6Z,9Z,12Z)-octadecatetraenoyl-CoA ⇌ (S)-3-hydroxy-(6Z,9Z,12Z,15Z)-ocatadecatetraenoyl-CoA  (peroxisome)
   Genes: Hsd17b4 or Ehhadh

94. 3-hydroxyacyl-CoA dehydrogenase (n-6,C18:3)
   NAD+ + (S)-3-hydroxy-(6Z,9Z,12Z,15Z)-ocatadecatetraenoyl-CoA → H+ + NADH + 3-oxo-(6Z,9Z,12Z,15Z)-ocatadecatetraenoyl-CoA  (peroxisome)
   Genes: Hsd17b4 or Ehhadh

95. acetyl-CoA C-acyltransferase (n-3,C18:4)
   CoA + 3-oxo-(6Z,9Z,12Z,15Z)-ocatadecatetraenoyl-CoA → acetyl-coa + (4Z,7Z,10Z,13Z)-hexadecatetraenoyl-CoA  (peroxisome)
   Genes: LOC100754813 or LOC100753943

96. acyl-CoA oxidase (n-3,C16:4)
   o2 + (4Z,7Z,10Z,13Z)-hexadecatetraenoyl-CoA → hydrogen peroxide + (2Z,4Z,7Z,10Z,13Z)-hexadecapentenoyl-CoA  (peroxisome)
   Genes: Acox1

97. 2,4 Dienoyl-CoA reductase (n-3,C16:4)
   H+ + NADPH + (2Z,4Z,7Z,10Z,13Z)-hexadecapentenoyl-CoA ⇌ NADP+ + (3Z,7Z,10Z,13Z)-hexadecatetraenoyl-CoA  (peroxisome)
   Genes: Decr2 or Pecr

98. Dodecenoyl-CoA isomerase (n-3,C16:4)
   (2Z,7Z,10Z,13Z)-hexadecatetraenoyl-CoA ⇌ (3Z,7Z,10Z,13Z)-hexadecatetraenoyl-CoA  (peroxisome)
   Genes: Eci2 or Ehhadh

99. Isomerization (C16:4), Peroxisomal
   (3Z,7Z,10Z,13Z)-hexadecatetraenoyl-CoA → (2Z,7Z,10Z,13Z)-hexadecatetraenoyl-CoA  (peroxisome)
   Genes: Ehhadh or Eci2

100. 3-hydroxyacyl-CoA dehydratase (n-3,C16:3)
   h2o + (2Z,7Z,10Z,13Z)-hexadecatetraenoyl-CoA ⇌ (S)-3-hydroxy-(7Z,10Z,13Z)-hexadecatrienoyl-CoA  (peroxisome)
   Genes: Hsd17b4 or Ehhadh

101. 3-hydroxyacyl-CoA dehydrogenase (n-3,C16:3)
   NAD+ + (S)-3-hydroxy-(7Z,10Z,13Z)-hexadecatrienoyl-CoA → H+ + NADH + 3-oxo-(7Z,10Z,13Z)-hexadecatrienoyl-CoA  (peroxisome)
   Genes: Hsd17b4 or Ehhadh

102. acetyl-CoA C-acyltransferase (n-3,C16:3)
   CoA + 3-oxo-(7Z,10Z,13Z)-hexadecatrienoyl-CoA → acetyl-coa + cis,cis,cis-5,8,11-tetradecatrienoyl-coa  (peroxisome)
   Genes: LOC100754813 or LOC100753943

103. acyl-CoA oxidase (n-3,C14:3)
   o2 + cis,cis,cis-5,8,11-tetradecatrienoyl-coa → hydrogen peroxide + (2Z,5Z,8Z,11Z)-tetradecatetraenoyl-CoA  (peroxisome)
   Genes: Acox1

104. 3-hydroxyacyl-CoA dehydratase (n-3,C14:3)
   h2o + (2Z,5Z,8Z,11Z)-tetradecatetraenoyl-CoA ⇌ (S)-3-hydroxy-(5Z,8Z,11Z)-tetradecatrienoyl-CoA  (peroxisome)
   Genes: Hsd17b4 or Ehhadh

105. 3-hydroxyacyl-CoA dehydrogenase (n-3,C14:3)
   NAD+ + (S)-3-hydroxy-(5Z,8Z,11Z)-tetradecatrienoyl-CoA → H+ + NADH + 3-oxo-(5Z,8Z,11Z)-tetradecatrienoyl-CoA  (peroxisome)
   Genes: Hsd17b4 or Ehhadh

106. acetyl-CoA C-acyltransferase (n-3,C14:3)
   CoA + 3-oxo-(5Z,8Z,11Z)-tetradecatrienoyl-CoA → acetyl-coa + cis,cis,cis-3,6,9-dodecatrienoyl-coa  (peroxisome)
   Genes: LOC100754813 or LOC100753943

107. Dodecenoyl-CoA isomerase (n-3,C12:3)
   (2e,6z,9z)-dodecatrienoyl-coa ⇌ cis,cis,cis-3,6,9-dodecatrienoyl-coa  (peroxisome)
   Genes: Eci2 or Ehhadh

108. Beta oxidation of fatty acid
   h2o + CoA + NAD+ + cis,cis,cis-3,6,9-dodecatrienoyl-coa → H+ + acetyl-coa + NADH + (4z,7z)-decadienoyl-coa  (peroxisome)
   Genes: Hsd17b4 or (Ehhadh and Scp2) or LOC100753943 or LOC100754813

109. carnitine O-acetyltransferase, reverse direction, peroxisomal, EC 2.3.1.7
   acetyl-coa + l-carnitine ⇌ CoA + o acetylcarnitine c9h17no4  (peroxisome)
   Genes: Crat

110. Acetyl Coenzyme A C-Acyltransferase
   CoA + 3-ketopalmitoleoyl-CoA ⇌ acetyl-coa + cis-7-tetradecenoyl-CoA  (peroxisome)
   Genes: LOC100754813 or Scp2

111. Acetyl Coenzyme A C-Acyltransferase
   CoA + 3-oxomyrist-7-enoyl coenzyme a ⇌ acetyl-coa + (5z)-dodecenoyl-coa  (peroxisome)
   Genes: LOC100754813 or Scp2

112. Acetyl Coenzyme A C-Acyltransferase
   2 H+ + CoA + (6Z,9Z,12Z,15Z,18Z)-3-oxotetracosapentaenoyl-CoA(4-) ⇌ acetyl-coa + adrenyl coenzyme a  (peroxisome)
   Genes: LOC100754813 or Scp2

113. fatty acyl-CoA desaturase (n-C22:4CoA -> n-C22:5CoA)
   o2 + H+ + NADH + adrenyl coenzyme a → 2 h2o + NAD+ + docosa-4,7,10,13,16-pentaenoyl coenzyme a  (peroxisome)
   Genes: Fads2 or Fads3

114. acyl-CoA oxidase (n-3,C22:5)
   o2 + docosa-4,7,10,13,16-pentaenoyl coenzyme a → hydrogen peroxide + (2Z,4Z,7Z,10Z,13Z,16Z)-docosahexaenoyl-CoA  (peroxisome)
   Genes: Acox1

115. 2,4 Dienoyl-CoA reductase (n-3,C22:5)
   H+ + NADPH + (2Z,4Z,7Z,10Z,13Z,16Z)-docosahexaenoyl-CoA ⇌ NADP+ + (3Z,7Z,10Z,13Z,16Z)-docosapentaenoyl-CoA  (peroxisome)
   Genes: Decr2 or Pecr

116. Dodecenoyl-CoA isomerase (n-3,C22:5)
   2e,7z,10z,13z,16z-docosapentaenoyl-coa ⇌ (3Z,7Z,10Z,13Z,16Z)-docosapentaenoyl-CoA  (peroxisome)
   Genes: Eci2 or Ehhadh

117. peroxisomal acyl-CoA thioesterase (C22:4), EC 3.1.2.-
   h2o + adrenyl coenzyme a → H+ + CoA + adrenic acid; 7z,10z,13z,16z-docosatetraenoic acid  (peroxisome)
   Genes: LOC100761464 or LOC100773433 or Acot11 or Acot13 or Acot9 or Yod1 or Acot6 or LOC100774836

118. fatty-acid--CoA ligase (n-C22:4)
   CoA + atp c10h12n5o13p3 + adrenic acid; 7z,10z,13z,16z-docosatetraenoic acid → diphosphate + adrenyl coenzyme a + amp c10h12n5o7p  (peroxisome)
   Genes: Acsl1 or Acsl3 or Slc27a2 or Slc27a2 or Acsl4 or Acsl6 or LOC100772169 or Acsbg2 or Acsl5 or LOC100773414

119. Dodecenoyl Coenzyme A Isomerase
   trans-dodec-2-enoyl-coa ⇌ (5z)-dodecenoyl-coa  (peroxisome)
   Genes: Ehhadh or Eci1 or Eci2

120. RE2914X
   FAD + cis-7-tetradecenoyl-CoA ⇌ FADH2 + trans,cis-myristo-2,7-dienoyl coenzyme a  (peroxisome)
   Genes: Acox1 or Acox3

121. Enoyl Coenzyme A Hydratase
   h2o + trans,cis-myristo-2,7-dienoyl coenzyme a ⇌ (S)-3-hydroxy-(7Z)-tetradecenoyl-CoA  (peroxisome)
   Genes: Ehhadh

122. 3-Hydroxyacyl Coenzyme A Dehydrogenase
   NAD+ + (S)-3-hydroxy-(7Z)-tetradecenoyl-CoA ⇌ H+ + NADH + 3-oxomyrist-7-enoyl coenzyme a  (peroxisome)
   Genes: Hsd17b4 or Ehhadh

123. acyl-CoA oxidase (n-3,C10:2)
   o2 + (4z,7z)-decadienoyl-coa → hydrogen peroxide + 2-trans-4-cis-7-cis-decatrienoyl-coa  (peroxisome)
   Genes: Acox1

124. 2,4 Dienoyl-CoA reductase (n-3,C10:2)
   H+ + NADPH + 2-trans-4-cis-7-cis-decatrienoyl-coa ⇌ NADP+ + (3z,7z)-decadienoyl-coa  (peroxisome)
   Genes: Decr2 or Pecr

125. Dodecenoyl-CoA isomerase (n-3,C10:2)
   2-trans-7-cis-decadienoyl-coa ⇌ (3z,7z)-decadienoyl-coa  (peroxisome)
   Genes: Eci2 or Ehhadh

126. Isomerization (C10:2), Peroxisomal
   (3z,7z)-decadienoyl-coa ⇌ 2-trans-7-cis-decadienoyl-coa  (peroxisome)
   Genes: Ehhadh or Eci2

127. 3-hydroxyacyl-CoA dehydratase (n-3,C10:2)
   h2o + 2-trans-7-cis-decadienoyl-coa ⇌ (S)-3-hydroxy-(7Z)-decanoyl-CoA  (peroxisome)
   Genes: Hsd17b4 or Ehhadh

128. 3-hydroxyacyl-CoA dehydrogenase (n-3,C10:2)
   NAD+ + (S)-3-hydroxy-(7Z)-decanoyl-CoA → H+ + NADH + (S)-3-oxo-(7Z)-decanoyl-CoA  (peroxisome)
   Genes: Hsd17b4 or Ehhadh

129. acetyl-CoA C-acyltransferase (n-3,C10:2)
   CoA + (S)-3-oxo-(7Z)-decanoyl-CoA → acetyl-coa + 5-octenoyl coenzyme a  (peroxisome)
   Genes: LOC100754813 or LOC100753943

130. acyl-CoA oxidase (n-3,C8:1)
   o2 + 5-octenoyl coenzyme a → hydrogen peroxide + (2e,5z)-octadienoyl-coa  (peroxisome)
   Genes: Acox1

131. 3-hydroxyacyl-CoA dehydratase (n-3,C8:1)
   h2o + (2e,5z)-octadienoyl-coa ⇌ 3(S)-hydroxy-(5Z)-Octenoyl-CoA  (peroxisome)
   Genes: Hsd17b4 or Ehhadh

132. 3-hydroxyacyl-CoA dehydrogenase (n-3,C8:1)
   NAD+ + 3(S)-hydroxy-(5Z)-Octenoyl-CoA → H+ + NADH + 3-oxo-(5Z)-Octenoyl-CoA  (peroxisome)
   Genes: Hsd17b4 or Ehhadh

133. acetyl-CoA C-acyltransferase (n-3,C8:1)
   CoA + 3-oxo-(5Z)-Octenoyl-CoA → acetyl-coa + 3-hexenoyl coenzyme a  (peroxisome)
   Genes: LOC100754813 or LOC100753943

134. Dodecenoyl-CoA isomerase (n-3,C8:1)
   trans-hex-2-enoyl-coa ⇌ 3-hexenoyl coenzyme a  (peroxisome)
   Genes: Eci2 or Ehhadh

135. Isomerization (C6:1), Peroxisomal
   3-hexenoyl coenzyme a ⇌ trans-hex-2-enoyl-coa  (peroxisome)
   Genes: Ehhadh or Eci2

136. 3-hydroxyacyl-CoA dehydratase (n-C6:0)
   h2o + trans-hex-2-enoyl-coa ⇌ (S)-3-Hydroxyhexanoyl-CoA  (peroxisome)
   Genes: Hsd17b4 or Ehhadh

137. 3-hydroxyacyl-CoA dehydrogenase (n-C6:0)
   NAD+ + (S)-3-Hydroxyhexanoyl-CoA → H+ + NADH + 3-oxohexanoyl-coa  (peroxisome)
   Genes: Hsd17b4 or Ehhadh

138. acetyl-CoA C-acyltransferase (n-C6:0)
   CoA + 3-oxohexanoyl-coa → acetyl-coa + butanoyl-coa  (peroxisome)
   Genes: LOC100754813 or LOC100753943

139. Butanoyl-CoA:oxygen 2-oxidoreductase
   o2 + butanoyl-coa → hydrogen peroxide + crotonoyl-coa  (peroxisome)
   Genes: Acox1

140. Beta oxidation of fatty acid
   l-carnitine + 5-octenoyl coenzyme a → CoA + c8:1fatty acyl-carnitine, derived from c18:3  (peroxisome)
   Genes: Crat or Crot

141. Beta oxidation of fatty acid
   c8:1fatty acyl-carnitine, derived from c18:3 [peroxisome] → c8:1fatty acyl-carnitine, derived from c18:3 [cytosol]

142. Beta oxidation of fatty acid
   c8:1fatty acyl-carnitine, derived from c18:3 [cytosol] → c8:1fatty acyl-carnitine, derived from c18:3 [mitochondrion]
   Genes: Slc25a20

143. C8:1 (from C18:3) transport into the mitochondria
   CoA + c8:1fatty acyl-carnitine, derived from c18:3 → l-carnitine + 5-octenoyl coenzyme a  (mitochondrion)
   Genes: Cpt2

144. Carnitine O-Acetyltransferase
   CoA + tetradecanoylcarnitine ⇌ l-carnitine + tetradecanoyl-coa (n-c14:0coa)  (mitochondrion)
   Genes: Crat or Cpt2

145. Transport of 11-Octadecenoyl Carnitine into the Mitochondrial Matrix
   CoA + 11-octadecenoyl carnitine ⇌ l-carnitine + cis-vaccenoyl CoA  (mitochondrion)
   Genes: Cpt2

146. Palmitoyl-CoA:L-carnitine O-palmitoyltransferase Fatty acid metabolism EC:2.3.1.21
   l-carnitine + palmitoyl-coa (n-c16:0coa) ⇌ CoA + L-Palmitoylcarnitine  (mitochondrion)
   Genes: Cpt1a and Cpt2

147. C160 transport into the mitochondria, EC 2.3.1.21
   CoA + L-Palmitoylcarnitine → l-carnitine + palmitoyl-coa (n-c16:0coa)  (mitochondrion)
   Genes: Cpt2

148. Palmitoyl Coenzyme A:L-Carnitine O-Palmitoyltransferase
   2 H+ + l-carnitine + hexadec-2-enoyl-CoA ⇌ CoA + L-Palmitoylcarnitine  (mitochondrion)
   Genes: Cpt1a or Cpt2

149. Fatty Acid Beta Oxidation (C16->C16Oh), Mitochondrial
   h2o + FAD + palmitoyl-coa (n-c16:0coa) → FADH2 + 3-hydroxyhexadecanoylcoa  (mitochondrion)
   Genes: Acadvl and Hadha

150. (S)-3-Hydroxyhexadecanoyl-CoA:NAD+ oxidoreductase Fatty acid elongation in mitochondria / Fatty acid metabolism EC:1.1.1.211 EC:1.1.1.35
   NAD+ + 3-hydroxyhexadecanoylcoa → H+ + NADH + 3-oxohexadecanoyl-coa  (mitochondrion)
   Genes: Hadha or Ehhadh or Hadh

151. myristoyl-CoA:acetylCoA C-myristoyltransferase Fatty acid elongation in mitochondria / Fatty acid metabolism EC:2.3.1.16
   CoA + 3-oxohexadecanoyl-coa → acetyl-coa + tetradecanoyl-coa (n-c14:0coa)  (mitochondrion)
   Genes: Hadhb or Scp2

152. acyl-CoA dehydrogenase (n-C14:0)
   FAD + tetradecanoyl-coa (n-c14:0coa) → FADH2 + (2e)-tetradecenoyl coenzyme a  (mitochondrion)
   Genes: Acadm or Acadl or Acadvl or Acad9

153. 3-hydroxyacyl-CoA dehydratase (n-C14:0)
   h2o + (2e)-tetradecenoyl coenzyme a ⇌ (s)-3-hydroxytetradecanoyl-coa  (mitochondrion)
   Genes: Hadha

154. 3-hydroxyacyl-CoA dehydrogenase (n-C14:0)
   NAD+ + (s)-3-hydroxytetradecanoyl-coa → H+ + NADH + 3-oxotetradecanoyl-coa  (mitochondrion)
   Genes: Hadha or Ehhadh or Hadh or Hsd17b10 or Hadhb

155. acetyl-CoA C-acyltransferase (n-C14:0)
   CoA + 3-oxotetradecanoyl-coa → acetyl-coa + dodecanoyl-coa (n-c12:0coa)  (mitochondrion)
   Genes: Acaa2 or Hadhb or Scp2

156. acyl-CoA dehydrogenase (n-C12:0)
   FAD + dodecanoyl-coa (n-c12:0coa) → FADH2 + trans-dodec-2-enoyl-coa  (mitochondrion)
   Genes: Acadm or Acadl or Acadvl

157. 3-hydroxyacyl-CoA dehydratase (n-C12:0)
   h2o + trans-dodec-2-enoyl-coa ⇌ (s)-3-hydroxydodecanoyl-coa  (mitochondrion)
   Genes: Hadha

158. 3-hydroxyacyl-CoA dehydrogenase (n-C12:0)
   NAD+ + (s)-3-hydroxydodecanoyl-coa → H+ + NADH + 3-oxododecanoyl-coa  (mitochondrion)
   Genes: Hadha or Ehhadh or Hadh or Hsd17b10 or Hadhb

159. acetyl-CoA C-acyltransferase (n-C12:0)
   CoA + 3-oxododecanoyl-coa → acetyl-coa + decanoyl-coa (n-c10:0coa)  (mitochondrion)
   Genes: Acaa2 or Hadhb

160. mitochondrial acyl-CoA thioesterase (C10:0)
   h2o + decanoyl-coa (n-c10:0coa) → CoA + H+ + decanoate (n-c10:0)  (mitochondrion)
   Genes: Acot7 or Them4 or Acot13

161. fatty-acid--CoA ligase (n-C10:0), mitochondrial
   CoA + atp c10h12n5o13p3 + decanoate (n-c10:0) → amp c10h12n5o7p + diphosphate + decanoyl-coa (n-c10:0coa)  (mitochondrion)
   Genes: LOC100767739 or LOC100755056 or Acsm3 or LOC100767354 or LOC100755162

162. acyl-CoA dehydrogenase (n-C10:0)
   FAD + decanoyl-coa (n-c10:0coa) → FADH2 + trans-dec-2-enoyl-coa  (mitochondrion)
   Genes: Acadm or Acadl or Acadvl

163. dodecenoyl-Coenzyme A delta isomerase
   trans-dodec-2-enoyl-coa ⇌ 3Z-dodecenoyl-CoA  (mitochondrion)
   Genes: Eci1 or LOC100773350 or Eci2

164. Beta oxidation fatty acid
   h2o + CoA + NAD+ + 3Z-dodecenoyl-CoA → acetyl-coa + H+ + NADH + decanoyl-coa (n-c10:0coa)  (mitochondrion)
   Genes: (Eci1 or LOC100773350 or Eci2) and Hadha and Hadhb

165. trans-Dodec-2-enoyl-CoA reductase Fatty acid elongation in mitochondria EC:1.3.1.38
   NADP+ + dodecanoyl-coa (n-c12:0coa) ⇌ H+ + NADPH + trans-dodec-2-enoyl-coa  (mitochondrion)
   Genes: Pecr or Mecr

166. trans-Tetradec-2-enoyl-CoA reductase Fatty acid elongation in mitochondria EC:1.3.1.38
   NADP+ + tetradecanoyl-coa (n-c14:0coa) ⇌ H+ + NADPH + (2e)-tetradecenoyl coenzyme a  (mitochondrion)
   Genes: Pecr or Mecr

167. (S)-3-Hydroxytetradecanoyl-CoA hydro-lyase Fatty acid elongation in mitochondria / Fatty acid metabolism EC:4.2.1.17
   h2o + (2e)-tetradecenoyl coenzyme a → (s)-3-hydroxytetradecanoyl-coa  (mitochondrion)
   Genes: Hadha or Echs1 or Ehhadh

168. Beta oxidation of long chain fatty acid
   h2o + CoA + NAD+ + FAD + tetradecanoyl-coa (n-c14:0coa) → acetyl-coa + H+ + NADH + FADH2 + dodecanoyl-coa (n-c12:0coa)  (mitochondrion)
   Genes: Acadl and (Echs1 or Hadh or Hadha) and (Acaa2 or Hadhb)

169. Medium-Chain Acyl Coenzyme A Dehydrogenase
   FAD + tetradecanoyl-coa (n-c14:0coa) → FADH2 + (2e)-tetradecenoyl coenzyme a  (mitochondrion)
   Genes: Acadvl or Acadl or Acadm or Acad9

170. acyl-CoA dehydrogenase (n-C16:0)
   FAD + palmitoyl-coa (n-c16:0coa) → FADH2 + trans-hexadec-2-enoyl-coa  (mitochondrion)
   Genes: Acadm or Acadl or Acadvl or Acad9

171. 3-hydroxyacyl-CoA dehydratase (n-C16:0)
   h2o + trans-hexadec-2-enoyl-coa ⇌ (s)-3-hydroxyhexadecanoyl-coa  (mitochondrion)
   Genes: Hadha

172. 3-hydroxyacyl-CoA dehydrogenase (n-C16:0)
   NAD+ + (s)-3-hydroxyhexadecanoyl-coa → H+ + NADH + 3-oxohexadecanoyl-coa  (mitochondrion)
   Genes: Hsd17b10 or Hadha or Hadh

173. Beta Oxidation Fatty Acid
   4 h2o + 4 CoA + 4 NAD+ + 3 FAD + trans-hexadec-2-enoyl-coa → 4 acetyl-coa + 4 H+ + 4 NADH + 3 FADH2 + octanoyl-coa (n-c8:0coa)  (mitochondrion)
   Genes: Acadm or Acads

174. Trans-Hexadec-2-Enoyl Coenzyme A Reductase
   NADP+ + palmitoyl-coa (n-c16:0coa) ⇌ H+ + NADPH + trans-hexadec-2-enoyl-coa  (mitochondrion)
   Genes: Pecr or Mecr

175. Palmitoyl Coenzyme A:Oxygen 2-Oxidoreductase
   FAD + palmitoyl-coa (n-c16:0coa) → FADH2 + trans-hexadec-2-enoyl-coa  (mitochondrion)
   Genes: Acadvl or Acadl or Acadm

176. acyl-CoA dehydrogenase (n-c18:1(n-7))
   FAD + cis-vaccenoyl CoA → FADH2 + (2E,9Z)-octadecadienoyl-CoA(4-)  (mitochondrion)
   Genes: Acadm or Acadl or Acadvl or Acad9

177. Enoyl Coenzyme A Hydratase
   h2o + (2E,9Z)-octadecadienoyl-CoA(4-) → (s)-3-hydroxy-11-cis-octadecenoyl coenzyme a  (mitochondrion)
   Genes: Hadha or Echs1

178. 3-Hydroxyacyl Coenzyme A Dehydrogenase
   NAD+ + (s)-3-hydroxy-11-cis-octadecenoyl coenzyme a → H+ + NADH + (11Z)-3-oxooctadecenoyl-CoA  (mitochondrion)
   Genes: Hsd17b10 or Hadha or Hadh

179. Acetyl Coenzyme A C-Acyltransferase
   CoA + (11Z)-3-oxooctadecenoyl-CoA → acetyl-coa + hexadec-2-enoyl-CoA  (mitochondrion)
   Genes: Hadha or Hadhb or Acaa2

180. acyl-CoA dehydrogenase (n-9,C16:1)
   FAD + hexadec-2-enoyl-CoA ⇌ FADH2 + trans,cis-hexadeca-2,9-dienoyl coenzyme a  (mitochondrion)
   Genes: Acadm or Acadl or Acadvl or Acad9

181. 3-hydroxyacyl-CoA dehydratase (n-9,C16:1)
   h2o + trans,cis-hexadeca-2,9-dienoyl coenzyme a ⇌ (S)-3-hydroxy-(9Z)-hexadecenoyl-CoA  (mitochondrion)
   Genes: Echs1 or Hadha or Ehhadh

182. 3-hydroxyacyl-CoA dehydrogenase (n-9,C16:1)
   NAD+ + (S)-3-hydroxy-(9Z)-hexadecenoyl-CoA ⇌ H+ + NADH + 3-ketopalmitoleoyl-CoA  (mitochondrion)
   Genes: Hadha or Ehhadh or Hadh or Hsd17b10 or Hadhb

183. mitochondrial acyl-CoA thioesterase (C16:1)
   h2o + hexadec-2-enoyl-CoA → CoA + H+ + hexadecenoate (n-c16:1)  (mitochondrion)
   Genes: Acot7 or Acot9 or Acot13 or Them4 or Them5 or Acot11

184. Long-Chain-Fatty-Acid- Coenzyme A Ligase
   CoA + atp c10h12n5o13p3 + hexadecenoate (n-c16:1) → amp c10h12n5o7p + diphosphate + hexadec-2-enoyl-CoA  (mitochondrion)
   Genes: Acsl3

185. Beta oxidation fatty acid
   h2o + CoA + NAD+ + hexadec-2-enoyl-CoA → acetyl-coa + H+ + NADH + tetradecanoyl-coa (n-c14:0coa)  (mitochondrion)
   Genes: Hadha and Hadhb

186. 3-hydroxyacyl-CoA dehydratase (n-c18:1(n-7))
   h2o + (2E,9Z)-octadecadienoyl-CoA(4-) ⇌ (S)-3-hyroxy-(9Z)-octadecenoyl-CoA  (mitochondrion)
   Genes: Hadha or Echs1 or Ehhadh

187. 3-hydroxyacyl-CoA dehydrogenase (n-c18:1(n-7))
   NAD+ + (S)-3-hyroxy-(9Z)-octadecenoyl-CoA → H+ + NADH + 3-oxo-(9Z)-octadecenoyl-CoA  (mitochondrion)
   Genes: Hadha or Ehhadh or Hadh or Hsd17b10 or Hadhb

188. acetyl-CoA C-acyltransferase (n-9,C18:1)
   CoA + 3-oxo-(9Z)-octadecenoyl-CoA → acetyl-coa + 7z-hexadecenoyl coenzyme a  (mitochondrion)
   Genes: Acaa2 or Hadhb

189. Beta oxidation fatty acid
   h2o + CoA + NAD+ + FAD + 7z-hexadecenoyl coenzyme a → acetyl-coa + H+ + NADH + FADH2 + (5Z)-tetradecenoyl-CoA(4-)  (mitochondrion)
   Genes: (Acadvl or Acadl) and Hadha and Hadhb

190. acyl-CoA dehydrogenase (n-5,C14:1)
   FAD + (5Z)-tetradecenoyl-CoA(4-) → FADH2 + trans,cis-myristo-2,5-dienoyl coenzyme a  (mitochondrion)
   Genes: Acadm or Acadl or Acadvl or Acad9

191. 3-hydroxyacyl-CoA dehydratase (n-5,C14:1)
   h2o + trans,cis-myristo-2,5-dienoyl coenzyme a ⇌ (3S,5Z)-3-hydroxytetradec-5-enoyl-CoA(4-)  (mitochondrion)
   Genes: Hadha

192. 3-hydroxyacyl-CoA dehydrogenase (n-5,C14:1)
   NAD+ + (3S,5Z)-3-hydroxytetradec-5-enoyl-CoA(4-) → H+ + NADH + 3-oxomyrist-5-enoyl coenzyme a  (mitochondrion)
   Genes: Hadha

193. acetyl-CoA C-acyltransferase (n-5,C14:1)
   CoA + 3-oxomyrist-5-enoyl coenzyme a → acetyl-coa + 3Z-dodecenoyl-CoA  (mitochondrion)
   Genes: Acaa2 or Hadhb

194. acyl-CoA dehydrogenase (n-7,C16:1)
   FAD + 7z-hexadecenoyl coenzyme a → FADH2 + trans,cis-hexadeca-2,7-dienoyl coenzyme a  (mitochondrion)
   Genes: Acadl or Acadvl or Acad9

195. 3-hydroxyacyl-CoA dehydratase (n-7,C16:1)
   h2o + trans,cis-hexadeca-2,7-dienoyl coenzyme a ⇌ (s)-3-hydroxy-7-hexadecenoyl coenzyme a  (mitochondrion)
   Genes: Hadha